EMBL GEMs Cellulosimicrobium cellulans PSBB019: genome-scale metabolic model of Cellulosimicrobium cellulans PSBB019
Built automatically with CarveMe from the RefSeq genome (Machado et al. 2018, PMID 30192979).

The model has 1461 reactions, 1021 metabolites and 788 genes. Metabolites by compartment: cytosol 739, periplasm 149, extracellular space 133.
The model file names no subsystems; reactions are grouped by the subsystem or pathway that their identifiers have in BiGG, VMH, KEGG or MetaCyc, so a group may be only a fragment of its pathway.

Subsystems (reactions, genes):
- Exchange and demand reactions: 133, 0
- Transport, Inner Membrane: 111, 69
- Glycerophospholipid metabolism: 103, 17
- Cell Envelope Biosynthesis: 98, 44
- Cofactor and Prosthetic Group Biosynthesis: 97, 83
- Nucleotide Salvage Pathway: 94, 60
- Alternate Carbon Metabolism: 84, 70
- Transport: 81, 81
- Membrane Lipid Metabolism: 44, 15
- Inorganic Ion Transport and Metabolism: 36, 21
- Transport, Outer Membrane Porin: 33, 2
- Arginine and proline metabolism: 30, 26
- Transport, extracellular: 25, 21
- Purine and Pyrimidine Biosynthesis: 23, 24
- Glycolysis / Gluconeogenesis: 23, 37
- Tyrosine, Tryptophan, and Phenylalanine Metabolism: 20, 22
- Oxidative Phosphorylation: 20, 33
- Valine, leucine, and isoleucine metabolism: 18, 18
- Methionine Metabolism: 16, 15
- Citric Acid Cycle: 14, 19
- Reactions with no subsystem: 14, 7
- Folate Metabolism: 14, 9
- Carbohydrates and related molecules: 13, 6
- Threonine and Lysine Metabolism: 13, 17
- Histidine metabolism: 13, 12
- Pyruvate metabolism: 10, 9
- Cysteine Metabolism: 9, 13
- Glycine and Serine Metabolism: 9, 11
- Pentose phosphate pathway: 9, 10
- Alanine and Aspartate Metabolism: 8, 7
- Murein Biosynthesis: 8, 4
- 4 hydroxyphenylacetate catabolism: 7, 3
- Transport, Outer Membrane: 7, 1
- Phosphate and sulfur: 7, 1
- Anaplerotic Reactions: 7, 9
- PHAs Metabolism: 6, 1
- Aromatic Compounds Degradation, B Ketoadipate pathway: 6, 2
- Murein Recycling: 6, 4
- Nitrogen metabolism: 6, 4
- Lysine metabolism: 6, 4
- Xylan Metabolism: 6, 5
- Glutamate metabolism: 6, 8
- Lipids: 5, 4
- Fatty acid synthesis: 5, 2
- Polyprenyl Metabolism: 5, 2
- Fatty Acid Metabolism: 5, 1
- Fatty acid activation: 5, 5
- Amino Acid Metabolism: 4, 6
- Redox Metabolism: 4, 7
- Sulfur metabolism: 4, 4
- Central Metabolism: 4, 5
- Lipopolysaccharide Biosynthesis / Recycling: 4, 0
- Aromatic Acid Breakdown: 3, 2
- Tyrosine metabolism: 3, 1
- Fatty Acid Degradation: 3, 6
- Vitamins and Cofactor Biosynthesis: 3, 3
- Nucleotide Metabolism: 3, 3
- TCA cycle: 3, 5
- Glycerolipid metabolism: 3, 5
- Starch and sucrose metabolism: 3, 5
- Pyrimidine metabolism: 3, 3
- Fructose and mannose metabolism: 3, 2
- Amino acids and related molecules: 3, 2
- Membrane bioenergetics: 3, 4
- Galactose metabolism: 3, 1
- Glyoxylate Metabolism: 3, 3
- Glycine, serine, alanine, and threonine metabolism: 3, 2
- Mannan Metabolism: 3, 1
- Propanoate metabolism: 2, 2
- Nucleotides: 2, 3
- Purine metabolism: 2, 1
- Methylglyoxal Metabolism: 2, 4
- Glycine, serine and threonine metabolism: 2, 1
- Alternate Carbon and Nitrogen source, Amines and Polyamines Metabolism: 2, 2
- Butanoate metabolism: 2, 2
- Riboflavin metabolism: 2, 2
- Putative Transporters: 2, 1
- Glucan Metabolism: 2, 3
- Glyoxylate and dicarboxylate metabolism: 2, 3
- Channel-type facilitator: 2, 5
- Laminarine Metabolism: 2, 3
- Mannitol Metabolism: 2, 0
- Sugar Metabolism: 2, 2
- Biomass and maintenance functions: 2, 3
- Gluconeogenesis: 2, 4
- Respiration: 2, 2
- Ubiquinone and other terpenoid-quinone biosynthesis: 1, 0
- Benzoate degradation: 1, 2
- Urea cycle and metabolism of amino groups: 1, 1
- Aminosugars metabolism: 1, 1
- Nucleotides and nucleic acids: 1, 0
- Thiamine metabolism: 1, 0
- Coenzymes and prosthetic groups: 1, 0
- IMP Biosynthesis: 1, 3
- Ubiquinone Biosynthesis: 1, 1
- Starch metabolism: 1, 1
- Cellulose Metabolism: 1, 1
- Other Amino Acid Metabolism: 1, 0
- Folate biosynthesis: 1, 0
- UTP/CTP de novo Synthesis: 1, 1
- Valine, leucine and isoleucine degradation: 1, 0
- One carbon pool by folate: 1, 2
- Glycogen Metabolism: 1, 1
- Glutathione metabolism: 1, 1
- Fatty acid elongation: 1, 2
- Inositol phosphate metabolism: 1, 2
- 1 2 Propanediol Catabolism: 1, 1
- Inositol Metabolism: 1, 1
- Energy Metabolism: 1, 2
- NAD Metabolism: 1, 1
- Nicotinate and nicotinamide metabolism: 1, 1
- Other: 1, 0
- Photorespiration/Glyoxylate Degredation: 1, 0
- CoA Biosynthesis: 1, 1
- Vitamin B6 metabolism: 1, 1
- Pyridoxine Metabolism: 1, 1
- Alternate Carbon source: 1, 0
- Secondary transporters: 1, 1
- Cofactor Metabolism: 1, 1
- Oxidoreduction of electron transfer metabolites: 1, 1
- SUC transport: 1, 0
- Cofactor and Prosthetic Group Metabolism: 1, 4
- Tryptophan metabolism: 1, 3
- Aminosugar metabolism: 1, 1
- Transport, ABC system: 1, 5

Biomass reaction Biomass reaction: 0.000215957 10-Formyltetrahydrofolate + 0.497466 L-Alanine + 0.000215957 S-Adenosyl-L-methionine + 0.286451 L-Arginine + 0.233442 L-Asparagine + 0.233442 L-Aspartate + 52.4155 ATP + 0.00504062 Calcium + 0.00504062 Chloride + 0.000557809 Coenzyme A + 9.68419e-05 Co2+ + 0.129292 CTP + 0.000686609 Cu2+ + 0.0886878 L-Cysteine + 0.0253397 DATP + 0.0261638 DCTP + 0.0261638 DGTP + 0.0253397 DTTP + 0.000215957 Flavin adenine dinucleotide oxidized + 0.00650293 Fe2+ + 0.00756142 Fe3+ + 0.254849 L-Glutamine + 0.254849 L-Glutamate + 0.59329 Glycine + 0.208303 GTP + 47.0666 H2O + 0.0917461 L-Histidine + 0.281354 L-Isoleucine + 0.189029 Potassium + 0.436303 L-Leucine + 0.332324 L-Lysine + 0.148832 L-Methionine + 0.00840103 Magnesium + 0.000215957 5,10-Methylenetetrahydrofolate + 0.000669178 Mn2+ + 9.68419e-05 Menaquinol 8 + 0.00177318 Nicotinamide adenine dinucleotide + 0.000432883 Nicotinamide adenine dinucleotide phosphate + 0.179414 L-Phenylalanine + 0.214074 L-Proline + 0.000215957 Pyridoxal 5'-phosphate + 0.000215957 Riboflavin + 0.208977 L-Serine + 0.004201 Sulfate + 0.000215957 5,6,7,8-Tetrahydrofolate + 0.000215957 Thiamine diphosphate + 0.245675 L-Threonine + 0.0550478 L-Tryptophan + 0.133541 L-Tyrosine + 0.0968419 Undecaprenyl-diphospho-N-acetylmuramoyl-(N-acetylglucosamine)-L-ala-D-glu-meso-2,6-diaminopimeloyl-D-ala-D-ala + 0.139553 UTP + 0.409798 L-Valine + 0.000330231 Zinc => 52.2462 ADP + 52.2462 H+ + 52.242 Phosphate + 0.749462 Diphosphate